Brevundimonas-naejangsanensis (paromita98/RECONSTRUCTION-OF-GENOME-SCALE-METABOLIC-MODEL), a genome-scale metabolic model of Brevundimonas naejangsanensis: subsystems with one or two reactions (part 4 of 4)

1. ATP:selenide, water phosphotransferase, EC 2.7.9.3
   H2O + ATP + Selenide <-> Phosphate + 2 H+ + AMP + Selenophosphate  (cytosol)
   Genes: NZ_CP032707_1_1681009_1681920
2. L-Serine:tRNA(Ser) ligase (AMP-forming), EC 6.1.1.11
   ATP + L-Serine + tRNA(Ser) <-> PPi + 2 H+ + AMP + L-Seryl-tRNA(Ser)  (cytosol)
   Genes: NZ_CP032707_1_2737945_2736527
Subsystem: L-selenocysteine biosynthesis II (archaea and eukaryotes)

1. 3-Maleylpyruvate cis-trans-isomerase, EC 5.2.1.4
   Maleylpyruvate <-> 3-Fumarylpyruvate  (cytosol)
   Genes: NZ_CP032707_1_1020335_1019709
Subsystem: 5-nitroanthranilate degradation

1. 2-Aminomuconate semialdehyde:NAD+ 6-oxidoreductase, EC 1.2.1.32
   H2O + NAD + 2-Aminomuconate semialdehyde <-> 3 H+ + NADH + o-Aminomuconate  (cytosol)
   Genes: NZ_CP032707_1_1634255_1632834 or NZ_CP032707_1_2027295_2025856
2. 2-hydroxy-5-methyl-cis,cis-muconic semialdehyde:NAD+ 6-oxidoreductase, EC 1.2.1.32
   H2O + NAD + 2-Hydroxy-5-methyl-cis,cis-muconic semialdehyde <-> 2 H+ + NADH + 2-Hydroxy-5-methyl-cis,cis-muconate  (cytosol)
   Genes: NZ_CP032707_1_1634255_1632834 or NZ_CP032707_1_2027295_2025856
Subsystem: 4-nitrotoluene degradation II

1. 2-Aminomuconate semialdehyde:NAD+ 6-oxidoreductase, EC 1.2.1.32
   H2O + NAD + 2-Aminomuconate semialdehyde <-> 3 H+ + NADH + o-Aminomuconate  (cytosol)
   Genes: NZ_CP032707_1_1634255_1632834 or NZ_CP032707_1_2027295_2025856
2. 2-hydroxy-5-methyl-cis,cis-muconic semialdehyde:NAD+ 6-oxidoreductase, EC 1.2.1.32
   H2O + NAD + 2-Hydroxy-5-methyl-cis,cis-muconic semialdehyde <-> 2 H+ + NADH + 2-Hydroxy-5-methyl-cis,cis-muconate  (cytosol)
   Genes: NZ_CP032707_1_1634255_1632834 or NZ_CP032707_1_2027295_2025856
Subsystem: 4-chloronitrobenzene degradation

1. 2-Aminomuconate semialdehyde:NAD+ 6-oxidoreductase, EC 1.2.1.32
   H2O + NAD + 2-Aminomuconate semialdehyde <-> 3 H+ + NADH + o-Aminomuconate  (cytosol)
   Genes: NZ_CP032707_1_1634255_1632834 or NZ_CP032707_1_2027295_2025856
2. 2-hydroxy-5-methyl-cis,cis-muconic semialdehyde:NAD+ 6-oxidoreductase, EC 1.2.1.32
   H2O + NAD + 2-Hydroxy-5-methyl-cis,cis-muconic semialdehyde <-> 2 H+ + NADH + 2-Hydroxy-5-methyl-cis,cis-muconate  (cytosol)
   Genes: NZ_CP032707_1_1634255_1632834 or NZ_CP032707_1_2027295_2025856
Subsystem: 2-amino-3-carboxymuconate semialdehyde degradation to glutaryl-CoA

1. 2-Aminomuconate semialdehyde:NAD+ 6-oxidoreductase, EC 1.2.1.32
   H2O + NAD + 2-Aminomuconate semialdehyde <-> 3 H+ + NADH + o-Aminomuconate  (cytosol)
   Genes: NZ_CP032707_1_1634255_1632834 or NZ_CP032707_1_2027295_2025856
2. 2-hydroxy-5-methyl-cis,cis-muconic semialdehyde:NAD+ 6-oxidoreductase, EC 1.2.1.32
   H2O + NAD + 2-Hydroxy-5-methyl-cis,cis-muconic semialdehyde <-> 2 H+ + NADH + 2-Hydroxy-5-methyl-cis,cis-muconate  (cytosol)
   Genes: NZ_CP032707_1_1634255_1632834 or NZ_CP032707_1_2027295_2025856
Subsystem: 2-amino-3-carboxymuconate semialdehyde degradation to 2-hydroxypentadienoate

1. 2-Aminomuconate semialdehyde:NAD+ 6-oxidoreductase, EC 1.2.1.32
   H2O + NAD + 2-Aminomuconate semialdehyde <-> 3 H+ + NADH + o-Aminomuconate  (cytosol)
   Genes: NZ_CP032707_1_1634255_1632834 or NZ_CP032707_1_2027295_2025856
2. 2-hydroxy-5-methyl-cis,cis-muconic semialdehyde:NAD+ 6-oxidoreductase, EC 1.2.1.32
   H2O + NAD + 2-Hydroxy-5-methyl-cis,cis-muconic semialdehyde <-> 2 H+ + NADH + 2-Hydroxy-5-methyl-cis,cis-muconate  (cytosol)
   Genes: NZ_CP032707_1_1634255_1632834 or NZ_CP032707_1_2027295_2025856
Subsystem: 2-aminophenol degradation

1. O3-Acetyl-L-serine acetate-lyase (adding 3,4-dihydroxypyridin-1-yl), EC 2.5.1.52
   O-Acetyl-L-serine + 3,4-Dihydroxypyridine <-> 2 H+ + Acetate + 3-(3,4-Dihydroxypyridin-1-yl)-L-alanine  (cytosol)
Subsystem: mimosine biosynthesis

1. S-Adenosyl-L-methionine:zymosterol C-methyltransferase, EC 2.1.1.41
   S-Adenosyl-L-methionine + Zymosterol -> H+ + S-Adenosyl-homocysteine + Fecosterol  (cytosol)
   Genes: NZ_CP032707_1_1835987_1837147
2. rxn07312, EC 2.1.1.41
   S-Adenosyl-L-methionine + Cycloartenol -> H+ + S-Adenosyl-homocysteine + 24-Methylenecycloartanol  (cytosol)
   Genes: NZ_CP032707_1_1835987_1837147
Subsystem: ergosterol biosynthesis I

1. S-Adenosyl-L-methionine:zymosterol C-methyltransferase, EC 2.1.1.41
   S-Adenosyl-L-methionine + Zymosterol -> H+ + S-Adenosyl-homocysteine + Fecosterol  (cytosol)
   Genes: NZ_CP032707_1_1835987_1837147
2. rxn07312, EC 2.1.1.41
   S-Adenosyl-L-methionine + Cycloartenol -> H+ + S-Adenosyl-homocysteine + 24-Methylenecycloartanol  (cytosol)
   Genes: NZ_CP032707_1_1835987_1837147
Subsystem: 24-epi-campesterol, fucosterol, and clionasterol biosynthesis (diatoms)

1. S-Adenosyl-L-methionine:Nalpha,Nalpha-dimethyl-L-histidine Nalpha-methyltransferase, EC 2.1.1.44
   H+ + S-Adenosyl-homocysteine + Hercynine -> S-Adenosyl-L-methionine + Nalpha,Nalpha-Dimethyl-L-histidine  (cytosol)
   Genes: NZ_CP032707_1_2928176_2927325
2. S-adenosyl-L-methionine:L-histidine Nalpha-methyltransferase, EC 2.1.1.44
   3 S-Adenosyl-L-methionine + L-Histidine <-> 3 H+ + 3 S-Adenosyl-homocysteine + Hercynine  (cytosol)
   Genes: NZ_CP032707_1_2928176_2927325
Subsystem: ergothioneine biosynthesis I (bacteria)

1. S-Adenosyl-L-methionine:Nalpha,Nalpha-dimethyl-L-histidine Nalpha-methyltransferase, EC 2.1.1.44
   H+ + S-Adenosyl-homocysteine + Hercynine -> S-Adenosyl-L-methionine + Nalpha,Nalpha-Dimethyl-L-histidine  (cytosol)
   Genes: NZ_CP032707_1_2928176_2927325
2. S-adenosyl-L-methionine:L-histidine Nalpha-methyltransferase, EC 2.1.1.44
   3 S-Adenosyl-L-methionine + L-Histidine <-> 3 H+ + 3 S-Adenosyl-homocysteine + Hercynine  (cytosol)
   Genes: NZ_CP032707_1_2928176_2927325
Subsystem: ergothioneine biosynthesis II (fungi)

1. (5Z)-(15S)-11alpha-hydroxy-9,15-dioxoprostanoate:NAD+ delta13-oxidoreductase, EC 1.3.1.48
   H+ + NADH + (5Z,13E)-11alpha-Hydroxy-9,15-dioxoprost-13-enoate -> NAD + (5Z)-(15S)-11alpha-Hydroxy-9,15-dioxoprostanoate  (cytosol)
   Genes: NZ_CP032707_1_1353207_1354229
2. (5Z)-(15S)-11alpha-hydroxy-9,15-dioxoprostanoate:NADP+ delta13-oxidoreductase, EC 1.3.1.48
   H+ + NADPH + (5Z,13E)-11alpha-Hydroxy-9,15-dioxoprost-13-enoate -> NADP + (5Z)-(15S)-11alpha-Hydroxy-9,15-dioxoprostanoate  (cytosol)
   Genes: NZ_CP032707_1_1353207_1354229
Subsystem: C20 prostanoid biosynthesis

1. (5Z)-(15S)-11alpha-hydroxy-9,15-dioxoprostanoate:NAD+ delta13-oxidoreductase, EC 1.3.1.48
   H+ + NADH + (5Z,13E)-11alpha-Hydroxy-9,15-dioxoprost-13-enoate -> NAD + (5Z)-(15S)-11alpha-Hydroxy-9,15-dioxoprostanoate  (cytosol)
   Genes: NZ_CP032707_1_1353207_1354229
2. (5Z)-(15S)-11alpha-hydroxy-9,15-dioxoprostanoate:NADP+ delta13-oxidoreductase, EC 1.3.1.48
   H+ + NADPH + (5Z,13E)-11alpha-Hydroxy-9,15-dioxoprost-13-enoate -> NADP + (5Z)-(15S)-11alpha-Hydroxy-9,15-dioxoprostanoate  (cytosol)
   Genes: NZ_CP032707_1_1353207_1354229
Subsystem: di-homo-gamma-linolenate metabolites biosynthesis

1. (5Z)-(15S)-11alpha-hydroxy-9,15-dioxoprostanoate:NAD+ delta13-oxidoreductase, EC 1.3.1.48
   H+ + NADH + (5Z,13E)-11alpha-Hydroxy-9,15-dioxoprost-13-enoate -> NAD + (5Z)-(15S)-11alpha-Hydroxy-9,15-dioxoprostanoate  (cytosol)
   Genes: NZ_CP032707_1_1353207_1354229
2. (5Z)-(15S)-11alpha-hydroxy-9,15-dioxoprostanoate:NADP+ delta13-oxidoreductase, EC 1.3.1.48
   H+ + NADPH + (5Z,13E)-11alpha-Hydroxy-9,15-dioxoprost-13-enoate -> NADP + (5Z)-(15S)-11alpha-Hydroxy-9,15-dioxoprostanoate  (cytosol)
   Genes: NZ_CP032707_1_1353207_1354229
Subsystem: icosapentaenoate metabolites biosynthesis

1. CMP-3-deoxy-D-manno-oct-2-ulosonate:lipid IVA 3-deoxy-D-manno-oct-2-ulosonate transferase, EC 2.4.99.12
   CMP-KDO + Lipid IV(A) -> H+ + CMP + KDO-lipid IV(A)  (cytosol)
2. CMP-3-deoxy-D-manno-oct-2-ulosonate:(KDO)-lipid IVA 3-deoxy-D-manno-oct-2-ulosonate transferase, EC 2.4.99.13
   CMP-KDO + KDO-lipid IV(A) -> H+ + CMP + kdo2-lipid iva  (cytosol)
Subsystem: Kdo transfer to lipid IVA I

1. CMP-3-deoxy-D-manno-oct-2-ulosonate:lipid IVA 3-deoxy-D-manno-oct-2-ulosonate transferase, EC 2.4.99.12
   CMP-KDO + Lipid IV(A) -> H+ + CMP + KDO-lipid IV(A)  (cytosol)
2. CMP-3-deoxy-D-manno-oct-2-ulosonate:(KDO)-lipid IVA 3-deoxy-D-manno-oct-2-ulosonate transferase, EC 2.4.99.13
   CMP-KDO + KDO-lipid IV(A) -> H+ + CMP + kdo2-lipid iva  (cytosol)
Subsystem: Kdo transfer to lipid IVA (Brucella)

1. CMP-3-deoxy-D-manno-oct-2-ulosonate:lipid IVA 3-deoxy-D-manno-oct-2-ulosonate transferase, EC 2.4.99.12
   CMP-KDO + Lipid IV(A) -> H+ + CMP + KDO-lipid IV(A)  (cytosol)
2. CMP-3-deoxy-D-manno-oct-2-ulosonate:(KDO)-lipid IVA 3-deoxy-D-manno-oct-2-ulosonate transferase, EC 2.4.99.13
   CMP-KDO + KDO-lipid IV(A) -> H+ + CMP + kdo2-lipid iva  (cytosol)
Subsystem: Kdo transfer to lipid IVA (H. pylori)

1. CMP-3-deoxy-D-manno-oct-2-ulosonate:lipid IVA 3-deoxy-D-manno-oct-2-ulosonate transferase, EC 2.4.99.12
   CMP-KDO + Lipid IV(A) -> H+ + CMP + KDO-lipid IV(A)  (cytosol)
Subsystem: Kdo transfer to lipid IVA II

1. CMP-3-deoxy-D-manno-oct-2-ulosonate:lipid IVA 3-deoxy-D-manno-oct-2-ulosonate transferase, EC 2.4.99.12
   CMP-KDO + Lipid IV(A) -> H+ + CMP + KDO-lipid IV(A)  (cytosol)
2. CMP-3-deoxy-D-manno-oct-2-ulosonate:(KDO)-lipid IVA 3-deoxy-D-manno-oct-2-ulosonate transferase, EC 2.4.99.13
   CMP-KDO + KDO-lipid IV(A) -> H+ + CMP + kdo2-lipid iva  (cytosol)
Subsystem: Kdo transfer to lipid IVA (P. putida)

1. CMP-3-deoxy-D-manno-oct-2-ulosonate:lipid IVA 3-deoxy-D-manno-oct-2-ulosonate transferase, EC 2.4.99.12
   CMP-KDO + Lipid IV(A) -> H+ + CMP + KDO-lipid IV(A)  (cytosol)
2. CMP-3-deoxy-D-manno-oct-2-ulosonate:(KDO)-lipid IVA 3-deoxy-D-manno-oct-2-ulosonate transferase, EC 2.4.99.13
   CMP-KDO + KDO-lipid IV(A) -> H+ + CMP + kdo2-lipid iva  (cytosol)
Subsystem: Kdo transfer to lipid IVA (P. gingivalis)

1. CMP-3-deoxy-D-manno-oct-2-ulosonate:lipid IVA 3-deoxy-D-manno-oct-2-ulosonate transferase, EC 2.4.99.12
   CMP-KDO + Lipid IV(A) -> H+ + CMP + KDO-lipid IV(A)  (cytosol)
Subsystem: Kdo transfer to lipid IVA (Vibrio cholerae serogroup O1 El Tor)

1. CMP-3-deoxy-D-manno-oct-2-ulosonate:lipid IVA 3-deoxy-D-manno-oct-2-ulosonate transferase, EC 2.4.99.12
   CMP-KDO + Lipid IV(A) -> H+ + CMP + KDO-lipid IV(A)  (cytosol)
2. CMP-3-deoxy-D-manno-oct-2-ulosonate:(KDO)-lipid IVA 3-deoxy-D-manno-oct-2-ulosonate transferase, EC 2.4.99.13
   CMP-KDO + KDO-lipid IV(A) -> H+ + CMP + kdo2-lipid iva  (cytosol)
Subsystem: Kdo transfer to lipid IVA (generic)

1. L-erythro-4-Hydroxyglutamate:NAD+ oxidoreductase, EC 1.5.5.2
   2 H+ + NADH + 4-Hydroxy-L-glutamate <-> H2O + NAD + L-4-Hydroxyglutamatesemialdehyde  (cytosol)
   Genes: NZ_CP032707_1_1326563_1327969 or NZ_CP032707_1_671763_668809
2. proline oxidase, EC 1.5.5.2
   L-Proline + Ubiquinone-8 -> H+ + 1-Pyrroline-5-carboxylate + Ubiquinol-8  (cytosol)
   Genes: NZ_CP032707_1_671763_668809
Subsystem: proline to cytochrome bo oxidase electron transfer

1. L-erythro-4-Hydroxyglutamate:NAD+ oxidoreductase, EC 1.5.5.2
   2 H+ + NADH + 4-Hydroxy-L-glutamate <-> H2O + NAD + L-4-Hydroxyglutamatesemialdehyde  (cytosol)
   Genes: NZ_CP032707_1_1326563_1327969 or NZ_CP032707_1_671763_668809
2. proline oxidase, EC 1.5.5.2
   L-Proline + Ubiquinone-8 -> H+ + 1-Pyrroline-5-carboxylate + Ubiquinol-8  (cytosol)
   Genes: NZ_CP032707_1_671763_668809
Subsystem: (5R)-carbapenem carboxylate biosynthesis

1. 6-Oxohexanoate:NADP oxidoreductase, EC 1.2.1.63
   H2O + NADP + 6-Oxohexanoate <-> 2 H+ + NADPH + Adipate  (cytosol)
   Genes: NZ_CP032707_1_1326563_1327969 or NZ_CP032707_1_1634255_1632834 or NZ_CP032707_1_2027115_2025856
Subsystem: cyclohexanol degradation

1. hydrogenobyrinic-acid-a,c-diamide:cobalt cobalt-ligase (ADP-forming), EC 6.6.1.2
   H2O + ATP + Co2+ + Hydrogenobyrinate diamide <-> Phosphate + 5 H+ + ADP + Cob(II)yrinate diamide  (cytosol)
   Genes: NZ_CP032707_1_2761829_2762782 and NZ_CP032707_1_734187_736001
Subsystem: cob(II)yrinate a,c-diamide biosynthesis II (late cobalt incorporation)

1. 4-(hydroxymethyl)benzenesulfonate:NAD+ oxidoreductase, EC 1.1.1.257
   NAD + 4-Sulfobenzyl alcohol <-> H+ + NADH + 4-Sulfobenzaldehyde  (cytosol)
   Genes: NZ_CP032707_1_1326626_1327978 or NZ_CP032707_1_1634255_1632834 or NZ_CP032707_1_2027295_2025856
2. 4-formylbenzenesulfonate:NAD+ oxidoreductase, EC 1.2.1.62
   H2O + NAD + 4-Sulfobenzaldehyde <-> 2 H+ + NADH + 4-Sulfobenzoate  (cytosol)
   Genes: NZ_CP032707_1_2025813_2025001
Subsystem: 4-toluenesulfonate degradation I

1. 3-hydroxypimeloyl-CoA:NAD+ oxidoreductase, EC 1.1.1.259
   NAD + 3-Hydroxypimelyl-CoA <-> H+ + NADH + 3-Ketopimelyl-CoA  (cytosol)
Subsystem: benzoyl-CoA degradation II (anaerobic)

1. 3-hydroxypimeloyl-CoA:NAD+ oxidoreductase, EC 1.1.1.259
   NAD + 3-Hydroxypimelyl-CoA <-> H+ + NADH + 3-Ketopimelyl-CoA  (cytosol)
2. pimeloyl-CoA:NAD+ oxidoreductase, EC 1.3.1.62
   NADH + 6-Carboxyhex-2-enoyl-CoA -> NAD + Pimeloyl-CoA  (cytosol)
Subsystem: benzoyl-CoA degradation III (anaerobic)

1. 9H-carbazole,NADH:oxygen oxidoreductase (2,3-hydroxylating), EC 1.14.12.22
   H+ + O2 + NADH + Carbazole -> NAD + 2'-Aminobiphenyl-2,3-diol  (cytosol)
   Genes: NZ_CP032707_1_1512230_1513363
Subsystem: carbazole degradation

1. 4-amino-4-deoxychorismate pyruvate-lyase, EC 4.1.3.38
   ADC -> H+ + Pyruvate + ABEE  (cytosol)
Subsystem: 4-aminobenzoate biosynthesis II

1. rxn03894, EC 2.5.1.39
   4-Hydroxybenzoate + all-trans-Hexaprenyl diphosphate -> PPi + H+ + 3-Hexaprenyl-4-hydroxybenzoate  (cytosol)
2. solanesyl-diphosphate:4-hydroxybenzoate nonaprenyltransferase, EC 2.5.1.39
   4-Hydroxybenzoate + Solanesyl diphosphate -> PPi + H+ + Nonaprenyl-4-hydroxybenzoate  (cytosol)
Subsystem: plastoquinol-9 biosynthesis II

1. chlorophyll chlorophyllidohydrolase, EC 3.1.1.14
   H2O + Chlorophyll a <-> 2 H+ + Phytol + Chlorophyllide  (cytosol)
   Genes: NZ_CP032707_1_1204356_1203604
2. chlorophyll chlorophyllidohydrolase, EC 3.1.1.14
   H2O + Chlorophyll b <-> Phytol + Chlorophyllide b  (cytosol)
   Genes: NZ_CP032707_1_1204356_1203604
Subsystem: chlorophyll a degradation III

1. D-glycero-beta-D-manno-heptose-7-phosphate aldose-ketose-isomerase, EC 5.3.1.28
   Sedoheptulose7-phosphate <-> D-Glycero-D-manno-heptose7-phosphate  (cytosol)
Subsystem: GDP-D-glycero-alpha-D-manno-heptose biosynthesis

1. taurine:pyruvate aminotransferase, EC 2.6.1.77
   Pyruvate + Taurine <-> L-Alanine + Sulfoacetaldehyde  (cytosol)
Subsystem: taurine degradation I

1. vanillin:NAD oxidoreductase, EC 1.2.1.67
   H2O + NAD + Vanillin -> 2 H+ + NADH + Vanillate  (cytosol)
   Genes: NZ_CP032707_1_1634255_1632834
2. Vanillin: NAD oxidoreductase (34dhbald), EC 1.2.1.67
   H2O + NAD + Protocatechualdehyde <-> H+ + NADH + Protocatechuate  (cytosol)
   Genes: NZ_CP032707_1_1634255_1632834
Subsystem: vanillin and vanillate degradation I

1. vanillin:NAD oxidoreductase, EC 1.2.1.67
   H2O + NAD + Vanillin -> 2 H+ + NADH + Vanillate  (cytosol)
   Genes: NZ_CP032707_1_1634255_1632834
2. Vanillin: NAD oxidoreductase (34dhbald), EC 1.2.1.67
   H2O + NAD + Protocatechualdehyde <-> H+ + NADH + Protocatechuate  (cytosol)
   Genes: NZ_CP032707_1_1634255_1632834
Subsystem: vanillin and vanillate degradation II

1. UDP-6-sulfo-6-deoxyglucose sulfohydrolase, EC 3.13.1.1
   UDP-glucose + Sulfite -> H2O + UDP-6-sulfoquinovose  (cytosol)
   Genes: NZ_CP032707_1_960957_962108
Subsystem: sulfoquinovosyl diacylglycerol biosynthesis

1. dTDP-3-amino-3,6-dideoxy-alpha-D-glucopyranose:2-oxoglutarate aminotransferase, EC 2.6.1.89
   L-Glutamate + dTDP-3-oxo-6-deoxy-D-glucose <-> 2-Oxoglutarate + dTDP-3-amino-3,6-dideoxy-D-glucose  (cytosol)
   Genes: NZ_CP032707_1_1175617_1176678
Subsystem: dTDP-3-acetamido-3,6-dideoxy-alpha-D-glucose biosynthesis

1. dTDP-3-amino-3,6-dideoxy-alpha-D-glucopyranose:2-oxoglutarate aminotransferase, EC 2.6.1.89
   L-Glutamate + dTDP-3-oxo-6-deoxy-D-glucose <-> 2-Oxoglutarate + dTDP-3-amino-3,6-dideoxy-D-glucose  (cytosol)
   Genes: NZ_CP032707_1_1175617_1176678
Subsystem: dTDP-alpha-D-mycaminose biosynthesis

1. sulfoacetaldehyde:NAD+ oxidoreductase, EC 1.2.1.73
   H2O + NAD + Sulfoacetaldehyde <-> 2 H+ + NADH + Sulfoacetate  (cytosol)
Subsystem: sulfoacetaldehyde degradation II

1. S-(hydroxymethyl)glutathione dehydrogenase, EC 1.1.1.284
   NAD + S-(Hydroxymethyl)glutathione -> H+ + NADH + S-Formylglutathione  (cytosol)
   Genes: NZ_CP032707_1_1603992_1605095
2. S-(hydroxymethyl)glutathione:NADP+ oxidoreductase, EC 1.1.1.284
   NADP + S-(Hydroxymethyl)glutathione -> H+ + NADPH + S-Formylglutathione  (cytosol)
   Genes: NZ_CP032707_1_1603992_1605095
Subsystem: protein S-nitrosylation and denitrosylation

1. (E)-octaprenyl-diphosphate:isopentenyl-diphosphate octaprenyltranstransferase, EC 2.5.1.84
   Isopentenyldiphosphate + Farnesylfarnesylgeraniol -> PPi + H+ + Solanesyl diphosphate  (cytosol)
   Genes: NZ_CP032707_1_2410932_2411903
2. geranyl-diphosphate:isopentenyl-diphosphate transtransferase (adding 7 isopentenyl units), EC 2.5.1.84
   7 Isopentenyldiphosphate + Geranyldiphosphate -> 7 PPi + 7 H+ + Solanesyl diphosphate  (cytosol)
   Genes: NZ_CP032707_1_2410932_2411903
Subsystem: nonaprenyl diphosphate biosynthesis I

1. (E)-octaprenyl-diphosphate:isopentenyl-diphosphate octaprenyltranstransferase, EC 2.5.1.84
   Isopentenyldiphosphate + Farnesylfarnesylgeraniol -> PPi + H+ + Solanesyl diphosphate  (cytosol)
   Genes: NZ_CP032707_1_2410932_2411903
2. geranylgeranyl-diphosphate:isopentenyl-diphosphate transtransferase (adding 5 isopentenyl units), EC 2.5.1.85
   5 Isopentenyldiphosphate + Geranylgeranyl diphosphate -> 5 PPi + 5 H+ + Solanesyl diphosphate  (cytosol)
Subsystem: nonaprenyl diphosphate biosynthesis II

1. Acetyl-CoA carbon-dioxide ligase, EC 2.1.3.15
   Acetyl-CoA + carboxybiotin -> Malonyl-CoA + BIOT  (cytosol)
   Genes: NZ_CP032707_1_2750112_2751041 and NZ_CP032707_1_902352_901522
2. Acetyl-CoA:carbon-dioxide ligase (ADP-forming), EC 2.1.3.15
   Acetyl-CoA + Carboxybiotin-carboxyl-carrier protein -> Malonyl-CoA + Holo-[carboxylase]  (cytosol)
   Genes: NZ_CP032707_1_2750112_2751041 and NZ_CP032707_1_902352_901522
Subsystem: candicidin biosynthesis

1. Malonyl-CoA:[acyl-carrier-protein] S-malonyltransferase, EC 2.3.1.86
   Malonyl-CoA + ACP -> CoA + Malonyl-acyl-carrierprotein-  (cytosol)
   Genes: NZ_CP032707_1_187914_189416 or NZ_CP032707_1_2546047_2547633
Subsystem: fatty acid biosynthesis (plant mitochondria)

1. Malonyl-CoA:[acyl-carrier-protein] S-malonyltransferase, EC 2.3.1.86
   Malonyl-CoA + ACP -> CoA + Malonyl-acyl-carrierprotein-  (cytosol)
   Genes: NZ_CP032707_1_187914_189416 or NZ_CP032707_1_2546047_2547633
Subsystem: mupirocin biosynthesis

1. Malonyl-CoA:[acyl-carrier-protein] S-malonyltransferase, EC 2.3.1.86
   Malonyl-CoA + ACP -> CoA + Malonyl-acyl-carrierprotein-  (cytosol)
   Genes: NZ_CP032707_1_187914_189416 or NZ_CP032707_1_2546047_2547633
Subsystem: bryostatin biosynthesis

1. Malonyl-CoA:[acyl-carrier-protein] S-malonyltransferase, EC 2.3.1.86
   Malonyl-CoA + ACP -> CoA + Malonyl-acyl-carrierprotein-  (cytosol)
   Genes: NZ_CP032707_1_187914_189416 or NZ_CP032707_1_2546047_2547633
Subsystem: pederin biosynthesis

1. Malonyl-CoA:[acyl-carrier-protein] S-malonyltransferase, EC 2.3.1.86
   Malonyl-CoA + ACP -> CoA + Malonyl-acyl-carrierprotein-  (cytosol)
   Genes: NZ_CP032707_1_187914_189416 or NZ_CP032707_1_2546047_2547633
Subsystem: PWY-8438

1. L-Glutamate:ferredoxin oxidoreductase (transaminating), EC 1.4.7.1
   2 H+ + 2-Oxoglutarate + L-Glutamine + 2 Reducedferredoxin -> 2 L-Glutamate + 2 Oxidizedferredoxin  (cytosol)
Subsystem: L-glutamate biosynthesis V

1. 2-chlorobenzoate,NADH:oxygen oxidoreductase (1,2-hydroxylating, dechlorinating, decarboxylating), EC 1.14.12.13
   H+ + O2 + NADH + 2-Chlorobenzoate <-> CO2 + NAD + Catechol + Cl-  (cytosol)
Subsystem: 2-chlorobenzoate degradation

1. Ferredoxin:NADP+ oxidoreductase, EC 1.18.1.2, 1.6.7.1
   H+ + NADP + 2 Reducedferredoxin -> NADPH + 2 Oxidizedferredoxin  (cytosol)
   Genes: NZ_CP032707_1_1995402_1994650
Subsystem: photosynthesis light reactions

1. pyruvate ferredoxin oxidoreductase, EC 1.2.7.1, 1.2.7.2
   H+ + CO2 + Acetyl-CoA + 2 Reducedferredoxin <-> Pyruvate + CoA + 2 Oxidizedferredoxin  (cytosol)
Subsystem: PYR-ACCOA-FROX

1. 2-oxobutanoate:ferredoxin 2-oxidoreductase (CoA-propionylating), EC 1.2.7.1, 1.2.7.2
   CoA + 2-Oxobutyrate + 2 Oxidizedferredoxin -> H+ + CO2 + Propionyl-CoA + 2 Reducedferredoxin  (cytosol)
Subsystem: 2-oxobutanoate degradation II

1. CoA:apo-[acyl-carrier-protein] pantetheinephosphotransferase, EC 2.7.8.7
   CoA + apo-ACP <-> H+ + Adenosine 3-5-bisphosphate + ACP  (cytosol)
Subsystem: acyl carrier protein activation

1. CoA:apo-[acyl-carrier-protein] pantetheinephosphotransferase, EC 2.7.8.7
   CoA + apo-ACP <-> H+ + Adenosine 3-5-bisphosphate + ACP  (cytosol)
Subsystem: acyl carrier protein metabolism

1. CoA:apo-[acyl-carrier-protein] pantetheinephosphotransferase, EC 2.7.8.7
   CoA + apo-ACP <-> H+ + Adenosine 3-5-bisphosphate + ACP  (cytosol)
Subsystem: petrobactin biosynthesis

1. Rubredoxin:NAD+ oxidoreductase, EC 1.18.1.3
   H+ + NAD + 2 Reduced rubredoxin <-> NADH + 2 Oxidized rubredoxin  (cytosol)
   Genes: NZ_CP032707_1_1512176_1513363
2. Ferredoxin:NAD oxidoreductase, EC 1.18.1.3
   H+ + NAD + 2 Reducedferredoxin -> NADH + 2 Oxidizedferredoxin  (cytosol)
   Genes: NZ_CP032707_1_1512230_1513363
Subsystem: FD-NADH-OXIDO

1. NADH:ubiquinone oxidoreductase, EC 1.6.5.9
   H+ + NADH + Q -> NAD + QH2  (cytosol)
   Genes: NZ_CP032707_1_2890035_2888701 and NZ_CP032707_1_2895007_2894015 and NZ_CP032707_1_2898381_2897185
Subsystem: NADH to cytochrome bo oxidase electron transfer II

1. NADH:ubiquinone oxidoreductase, EC 1.6.5.9
   H+ + NADH + Q -> NAD + QH2  (cytosol)
   Genes: NZ_CP032707_1_2890035_2888701 and NZ_CP032707_1_2895007_2894015 and NZ_CP032707_1_2898381_2897185
Subsystem: nitrate reduction VIIIb (dissimilatory)

1. NADH:ubiquinone oxidoreductase, EC 1.6.5.9
   H+ + NADH + Q -> NAD + QH2  (cytosol)
   Genes: NZ_CP032707_1_2890035_2888701 and NZ_CP032707_1_2895007_2894015 and NZ_CP032707_1_2898381_2897185
Subsystem: menaquinol-4 biosynthesis II

1. Protein arginine iminohydrolase, EC 3.5.3.15
   H2O + L-Arginyl-protein <-> NH3 + Protein L-citrulline  (cytosol)
   Genes: NZ_CP032707_1_685609_684611
Subsystem: protein citrullination

1. Cyclomaltodextrin dextrin-hydrolase (decyclizing), EC 3.2.1.54, 3.2.1.12, 3.2.1.13
   H2O + Cyclomaltodextrin <-> Maltodextrin  (cytosol)
Subsystem: starch degradation IV

1. tRNA-guanine:queuine tRNA-ribosyltransferase, EC 2.4.2.29
   Base Q + tRNA guanine <-> H+ + Guanine + tRNA queuine  (cytosol)
   Genes: NZ_CP032707_1_2528103_2527045
Subsystem: queuosine biosynthesis

1. tRNA-guanine:queuine tRNA-ribosyltransferase, EC 2.4.2.29
   Base Q + tRNA guanine <-> H+ + Guanine + tRNA queuine  (cytosol)
   Genes: NZ_CP032707_1_2528103_2527045
Subsystem: queuosine biosynthesis III (queuosine salvage)

1. Glutathione:poly(4-glutamyl-cysteinyl)glycine 4-glutamylcysteinyltransferase, EC 2.3.2.15
   GSH + [Glu(-Cys)]n-Gly <-> Glycine + [Glu(-Cys)]n+1-Gly  (cytosol)
Subsystem: phytochelatins biosynthesis

1. Aminoacyl-tRNA aminoacylhydrolase, EC 3.1.1.29
   H2O + N-Substituted aminoacyl-tRNA <-> H+ + tRNA + N-Substituted amino acid  (cytosol)
   Genes: NZ_CP032707_1_108227_108826
Subsystem: L-cysteine biosynthesis II (tRNA-dependent)

1. D-Ala-D-Ala dipeptidase, EC 3.4.13.22
   H2O + Ala-Ala -> 2 D-Alanine  (cytosol)
Subsystem: vancomycin resistance II

1. octanoyl-[acp]:protein N6-octanoyltransferase, EC 2.3.1.181
   Octanoyl-ACP + Apoprotein -> H+ + ACP + Protein N6-(octanoyl)lysine  (cytosol)
   Genes: NZ_CP032707_1_2058540_2059172
Subsystem: PWY0-501-1

1. octanoyl-[acp]:protein N6-octanoyltransferase, EC 2.3.1.181
   Octanoyl-ACP + Apoprotein -> H+ + ACP + Protein N6-(octanoyl)lysine  (cytosol)
   Genes: NZ_CP032707_1_2058540_2059172
Subsystem: lipoate biosynthesis and incorporation I

1. octanoyl-[acp]:protein N6-octanoyltransferase, EC 2.3.1.181
   Octanoyl-ACP + Apoprotein -> H+ + ACP + Protein N6-(octanoyl)lysine  (cytosol)
   Genes: NZ_CP032707_1_2058540_2059172
Subsystem: lipoate biosynthesis and incorporation III (Bacillus)

1. octanoyl-[acp]:protein N6-octanoyltransferase, EC 2.3.1.181
   Octanoyl-ACP + Apoprotein -> H+ + ACP + Protein N6-(octanoyl)lysine  (cytosol)
   Genes: NZ_CP032707_1_2058540_2059172
Subsystem: lipoate biosynthesis and incorporation (yeast)

1. cytochrome oxidase bd (menaquinol-8: 2 protons) (periplasm), EC 7.1.1.5, 1.10.3.12
   2 H+ [cytosol] + 0.5 O2 [cytosol] + Menaquinol 8 [cytosol] -> H2O [cytosol] + 2 H+ [extracellular space] + Menaquinone 8 [cytosol]
   Genes: NZ_CP032707_1_1688006_1689613 or NZ_CP032707_1_1984927_1986924
2. cytochrome oxidase bd (2-Demethylmenaquinol-8: 2 protons) (periplasm), EC 7.1.1.5, 1.10.3.12
   2 H+ [cytosol] + 0.5 O2 [cytosol] + 2-Demethylmenaquinol 8 [cytosol] -> H2O [cytosol] + 2 H+ [extracellular space] + 2-Demethylmenaquinone 8 [cytosol]
   Genes: NZ_CP032707_1_1688006_1689613 or NZ_CP032707_1_1984927_1986924
Subsystem: MQL-OXIDASE-PWY

1. (2E,6E)-farnesyl-diphosphate:isopentenyl-diphosphate farnesyltranstransferase (adding 5 isopentenyl units), EC 2.5.1.90
   5 Isopentenyldiphosphate + Farnesyldiphosphate -> 5 PPi + 5 H+ + Farnesylfarnesylgeraniol  (cytosol)
   Genes: NZ_CP032707_1_2410929_2411897
Subsystem: octaprenyl diphosphate biosynthesis

1. pyruvic (cytochrome b1) dehydrogenase, EC 1.2.5.1, 1.2.2.2
   H2O + Pyruvate + Ubiquinone-8 -> CO2 + Acetate + Ubiquinol-8  (cytosol)
Subsystem: pyruvate to cytochrome bo oxidase electron transfer

1. acetyl-CoA:acetoin O-acetyltransferase, EC 2.3.1.190
   NAD + CoA + ACTN -> H+ + NADH + Acetyl-CoA + Acetaldehyde  (cytosol)
   Genes: (NZ_CP032707_1_1406975_1405965 or NZ_CP032707_1_2656077_2655112) and NZ_CP032707_1_2657430_2656471
Subsystem: acetoin degradation

1. (2E,6E)-farnesyl-diphosphate:isopentenyl-diphosphate farnesyltranstransferase (adding 7 isopentenyl units), EC 2.5.1.91
   7 Isopentenyldiphosphate + Farnesyldiphosphate -> 7 PPi + 7 H+ + all trans Decaprenyl diphosphate  (cytosol)
Subsystem: all-trans-decaprenyl diphosphate biosynthesis

1. (2E,6E)-farnesyl-diphosphate:isopentenyl-diphosphate farnesyltranstransferase (adding 3 isopentenyl units), EC 2.5.1.83
   3 Isopentenyldiphosphate + Farnesyldiphosphate -> 3 PPi + 3 H+ + all-trans-Hexaprenyl diphosphate  (cytosol)
Subsystem: hexaprenyl diphosphate biosynthesis

1. 1-hydroxyphenazine synthase, EC 1.14.13.218
   H+ + O2 + NADH + phenazine-1-carboxylic acid <-> H2O + CO2 + NAD + 1-hydroxyphenazine  (cytosol)
   Genes: NZ_CP032707_1_2025813_2025001
Subsystem: 4-toluenecarboxylate degradation

1. 1-hydroxyphenazine synthase, EC 1.14.13.218
   H+ + O2 + NADH + phenazine-1-carboxylic acid <-> H2O + CO2 + NAD + 1-hydroxyphenazine  (cytosol)
   Genes: NZ_CP032707_1_2025813_2025001
Subsystem: L-carnitine degradation I

1. 1-hydroxyphenazine synthase, EC 1.14.13.218
   H+ + O2 + NADH + phenazine-1-carboxylic acid <-> H2O + CO2 + NAD + 1-hydroxyphenazine  (cytosol)
   Genes: NZ_CP032707_1_2025813_2025001
Subsystem: citrate lyase activation

1. L-methionine:2-oxo-acid aminotransferase, EC 2.6.1.88
   L-Methionine + 2-Oxo acid <-> H+ + L-Amino acid + 4-methylthio 2-oxobutyrate  (cytosol)
Subsystem: L-homomethionine biosynthesis

1. L-methionine:2-oxo-acid aminotransferase, EC 2.6.1.88
   L-Methionine + 2-Oxo acid <-> H+ + L-Amino acid + 4-methylthio 2-oxobutyrate  (cytosol)
Subsystem: dimethylsulfoniopropanoate biosynthesis III (algae and phytoplankton)

1. L-erythro-4-Hydroxyglutamate:2-oxoglutarate aminotransferase, EC 2.6.1.1
   2-Oxoglutarate + (2S,4R)-2-amino-4-hydroxypentanedioate <-> L-Glutamate + (2R)-2-hydroxy-4-oxopentanedioate  (cytosol)
   Genes: NZ_CP032707_1_2413705_2412515
Subsystem: trans-4-hydroxy-L-proline degradation I

1. 3-hydroxypropionate:NADP+ oxidoreductase, EC 1.1.1.298
   H+ + NADPH + 3-Oxopropanoate -> NADP + Hydracrylic acid  (cytosol)
Subsystem: uracil degradation III

1. 5-methyltetrahydropteroyltri-L-glutamate:L-selenohomocysteine Se-methyltransferase, EC 2.1.1.14
   5-Methyltetrahydropteroyltri-L-glutamate + Selenohomocysteine <-> Tetrahydropteroyltri-L-glutamate + Selenomethionine  (cytosol)
Subsystem: L-methionine salvage from L-homocysteine

1. ADP-ribose 1''-phosphate phosphohydrolase, EC 3.1.3.84
   H2O + ADP ribose 1''-phosphate -> Phosphate + ADPribose  (cytosol)
   Genes: NZ_CP032707_1_283836_282808
Subsystem: tRNA splicing I

1. RXN-8807, EC 2.8.3.18
   Acetyl-CoA + Succinate <-> Acetate + Succinyl-CoA  (cytosol)
   Genes: NZ_CP032707_1_2969512_2971005
Subsystem: acetate formation from acetyl-CoA (succinate)

1. RXN-9787, EC 2.8.1.7
   L-Cysteine + a [ThiI sulfur-carrier protein]-L-cysteine -> L-Alanine + a ThiI persulfide  (cytosol)
   Genes: NZ_CP032707_1_2604035_2605090 or NZ_CP032707_1_2608622_2609809
2. RXN-9788, EC 2.8.1.7
   2 Reducedferredoxin + a ThiI persulfide + Adenylated-ThiS-Proteins -> AMP + 2 Oxidizedferredoxin + a [ThiI sulfur-carrier protein]-L-cysteine + C-terminal Gly-NH-CH(2)-C(O)SH residue  (cytosol)
   Genes: NZ_CP032707_1_2604035_2605090 or NZ_CP032707_1_2608622_2609809
Subsystem: L-alanine biosynthesis III

1. RXN-9787, EC 2.8.1.7
   L-Cysteine + a [ThiI sulfur-carrier protein]-L-cysteine -> L-Alanine + a ThiI persulfide  (cytosol)
   Genes: NZ_CP032707_1_2604035_2605090 or NZ_CP032707_1_2608622_2609809
2. RXN-9788, EC 2.8.1.7
   2 Reducedferredoxin + a ThiI persulfide + Adenylated-ThiS-Proteins -> AMP + 2 Oxidizedferredoxin + a [ThiI sulfur-carrier protein]-L-cysteine + C-terminal Gly-NH-CH(2)-C(O)SH residue  (cytosol)
   Genes: NZ_CP032707_1_2604035_2605090 or NZ_CP032707_1_2608622_2609809
Subsystem: molybdopterin biosynthesis

1. RXN-9787, EC 2.8.1.7
   L-Cysteine + a [ThiI sulfur-carrier protein]-L-cysteine -> L-Alanine + a ThiI persulfide  (cytosol)
   Genes: NZ_CP032707_1_2604035_2605090 or NZ_CP032707_1_2608622_2609809
2. RXN-9788, EC 2.8.1.7
   2 Reducedferredoxin + a ThiI persulfide + Adenylated-ThiS-Proteins -> AMP + 2 Oxidizedferredoxin + a [ThiI sulfur-carrier protein]-L-cysteine + C-terminal Gly-NH-CH(2)-C(O)SH residue  (cytosol)
   Genes: NZ_CP032707_1_2604035_2605090 or NZ_CP032707_1_2608622_2609809
Subsystem: [2Fe-2S] iron-sulfur cluster biosynthesis

1. RXN-9787, EC 2.8.1.7
   L-Cysteine + a [ThiI sulfur-carrier protein]-L-cysteine -> L-Alanine + a ThiI persulfide  (cytosol)
   Genes: NZ_CP032707_1_2604035_2605090 or NZ_CP032707_1_2608622_2609809
2. RXN-9788, EC 2.8.1.7
   2 Reducedferredoxin + a ThiI persulfide + Adenylated-ThiS-Proteins -> AMP + 2 Oxidizedferredoxin + a [ThiI sulfur-carrier protein]-L-cysteine + C-terminal Gly-NH-CH(2)-C(O)SH residue  (cytosol)
   Genes: NZ_CP032707_1_2604035_2605090 or NZ_CP032707_1_2608622_2609809
Subsystem: bis(guanylyl molybdopterin) cofactor sulfurylation

1. RXN-9787, EC 2.8.1.7
   L-Cysteine + a [ThiI sulfur-carrier protein]-L-cysteine -> L-Alanine + a ThiI persulfide  (cytosol)
   Genes: NZ_CP032707_1_2604035_2605090 or NZ_CP032707_1_2608622_2609809
2. RXN-9788, EC 2.8.1.7
   2 Reducedferredoxin + a ThiI persulfide + Adenylated-ThiS-Proteins -> AMP + 2 Oxidizedferredoxin + a [ThiI sulfur-carrier protein]-L-cysteine + C-terminal Gly-NH-CH(2)-C(O)SH residue  (cytosol)
   Genes: NZ_CP032707_1_2604035_2605090 or NZ_CP032707_1_2608622_2609809
Subsystem: cytidylyl molybdenum cofactor sulfurylation

1. 5-hydroxybenzimidazole synthase, EC 4.1.99.23
   NADH + S-Adenosyl-L-methionine + AIR -> Phosphate + H+ + NH3 + NAD + Formate + L-Methionine + 5'-Deoxyadenosine + 5-hydroxybenzimidazole  (cytosol)
   Genes: NZ_CP032707_1_576773_574977
Subsystem: 5,6-dimethylbenzimidazole biosynthesis II (anaerobic)

1. 5-hydroxybenzimidazole synthase, EC 4.1.99.23
   NADH + S-Adenosyl-L-methionine + AIR -> Phosphate + H+ + NH3 + NAD + Formate + L-Methionine + 5'-Deoxyadenosine + 5-hydroxybenzimidazole  (cytosol)
   Genes: NZ_CP032707_1_576773_574977
Subsystem: PWY-8095

1. 5-hydroxybenzimidazole synthase, EC 4.1.99.23
   NADH + S-Adenosyl-L-methionine + AIR -> Phosphate + H+ + NH3 + NAD + Formate + L-Methionine + 5'-Deoxyadenosine + 5-hydroxybenzimidazole  (cytosol)
   Genes: NZ_CP032707_1_576773_574977
Subsystem: PWY-8096

1. 5-hydroxybenzimidazole synthase, EC 4.1.99.23
   NADH + S-Adenosyl-L-methionine + AIR -> Phosphate + H+ + NH3 + NAD + Formate + L-Methionine + 5'-Deoxyadenosine + 5-hydroxybenzimidazole  (cytosol)
   Genes: NZ_CP032707_1_576773_574977
Subsystem: PWY-8097

1. sulfoquinovose isomerase, EC 5.3.1.31
   6-deoxy-6-sulfo-D-glucopyranose <-> 6-deoxy-6-sulfo-D-fructofuranose  (cytosol)
Subsystem: sulfoquinovose degradation I

1. sulfoquinovose isomerase, EC 5.3.1.31
   6-deoxy-6-sulfo-D-glucopyranose <-> 6-deoxy-6-sulfo-D-fructofuranose  (cytosol)
Subsystem: sulfoquinovose degradation III

1. sulfoquinovose isomerase, EC 5.3.1.31
   6-deoxy-6-sulfo-D-glucopyranose <-> 6-deoxy-6-sulfo-D-fructofuranose  (cytosol)
Subsystem: sulfoquinovose degradation V

1. sulfoquinovose isomerase, EC 5.3.1.31
   6-deoxy-6-sulfo-D-glucopyranose <-> 6-deoxy-6-sulfo-D-fructofuranose  (cytosol)
Subsystem: sulfoquinovose degradation VI